Methionine and cysteine metabolism in an organism or community that the file does not name
Subsystem of Leaf299 (apachecolab/GEM-Generation-Pipeline), a genome-scale metabolic model of an organism or community that the file does not name. It holds 17 reactions and 13 genes.

- Acetyl-CoA + L-Homoserine → O Acetyl L homoserine + CoA in the cytosol. Homoserine O trans acetylase (EC 2.3.1.31), encoded by WP_055788294.1 or WP_055793790.1.
- O Acetyl L homoserine + Hydrogen sulfide → Acetate + H+ + L-Homocysteine in the cytosol. O acetylhomoserine  thiol  lyase (EC 2.5.1.49), encoded by WP_055788297.1 or WP_055793790.1.
- L-Homocysteine + L-Serine → L-Cystathionine + H_2O in the cytosol. Cystathionine beta synthase (EC 4.2.1.22), encoded by WP_055791051.1.
- L-Cystathionine + H_2O → 2-Oxobutanoate + L-Cysteine + Ammonium in the cytosol. Cystathionine g lyase (EC 4.4.1.1), no gene assigned.
- 2-Oxoglutarate + L-Cysteine → L-Glutamate + Mercaptopyruvate in the cytosol. Cysteine transaminase (EC 2.6.1.1, 2.6.1.3), encoded by WP_055790611.1 or WP_055790827.1.
- 3-Sulfino-L-alanine + 2-Oxoglutarate + H+ ⇌ 3-Sulfinopyruvate + L-Glutamate in the cytosol. 3-sulfino-alanine transaminase (irreversible) (EC 2.6.1.1), no gene assigned.
- 4-Methylthio-2-oxobutanoate + L-Glutamate ⇌ 2-Oxoglutarate + H+ + L-Methionine in the cytosol. Methionine transaminase (EC 2.6.1.5, 2.6.1.57), encoded by WP_055790827.1.
- ATP + H_2O + L-Methionine → S-Adenosyl-L-methionine + Phosphate + Diphosphate in the cytosol. Methionine adenosyltransferase (EC 2.5.1.6), encoded by WP_055791827.1.
- S-Adenosyl-L-methionine + L-Homocysteine → S-Adenosyl-L-homocysteine + H+ + L-Methionine in the cytosol. Homocysteine S-methyltransferase (EC 2.1.1.10), encoded by WP_055794946.1.
- 2-keto-4-methylthiobutyrate + L-Glutamate → 2-Oxoglutarate + L-Methionine in the cytosol. 2-keto-4-methylthiobutyrate transamination (EC 2.6.1.5, 2.6.1.57), encoded by WP_055790827.1.
- Hydrogen cyanide + Mercaptopyruvate → H+ + Pyruvate + Thiocyanate in the cytosol. 3-mercaptopyruvate sulfurtransferase (EC 2.8.1.2), encoded by WP_200931027.1.
- 2,3-diketo-5-methylthio-1-phosphopentane + H_2O → 1,2-Dihydroxy-5-(methylthio)pent-1-en-3-one + Phosphate in the cytosol. Enolase-phosphatase E1 (EC 3.1.3.77), no gene assigned.
- 1,2-Dihydroxy-5-(methylthio)pent-1-en-3-one + O_2 → 4-Methylthio-2-oxobutanoate + Formate + H+ in the cytosol. Acireductone dioxygenase (EC 1.13.11.54), no gene assigned.
- H_2O + O-Succinyl-L-homoserine → 2-Oxobutanoate + H+ + Ammonium + Succinate in the cytosol. O succinylhomoserine lyase  elimination   reversible (EC 2.5.1.48, 4.2.99.9), encoded by WP_055791053.1.
- 5-Methyltetrahydrofolate + L-Homocysteine → H+ + L-Methionine + 5,6,7,8-Tetrahydrofolate in the cytosol. Methionine synthase (EC 2.1.1.13), encoded by WP_055784826.1.
- S-Ribosyl-L-homocysteine → 4,5-dihydroxy-2,3-pentanedione + L-Homocysteine in the cytosol. S-ribosylhomocysteine cleavage enzyme (EC 4.4.1.21), encoded by WP_055794314.1.
- O-Acetyl-L-serine + Thiosulfate → Acetate + S-Sulfo-L-cysteine in the cytosol. O-acetyl-L-serine sulfhydrylase (EC 2.5.1.47), encoded by WP_055790372.1.

Genes: WP_055788297.1, WP_055793790.1, WP_055790827.1, WP_055790611.1, WP_055791051.1, WP_055794946.1, WP_055788294.1, WP_200931027.1, WP_055791827.1, WP_055784826.1, WP_055794314.1, WP_055791053.1, WP_055790372.1